One subsystem of Lactobacillus reuteri mlc3 (Tjmoutinho/Lactobacillus), a genome-scale metabolic model of Limosilactobacillus reuteri subsp. pararodentium: 4 reactions and 5 genes.
The model file names no subsystems; reactions are grouped by the subsystem or pathway that their identifiers have in BiGG, VMH, KEGG or MetaCyc, so a group may be only a fragment of its pathway.

1. Oxalate:CoA ligase (AMP-forming), EC 6.2.1.8
   ATP + CoA + Oxalate ⇌ PPi + AMP + Oxalyl-CoA  (cytosol)
   Genes: 863369_._3_._peg_._1066

2. glycine synthase, EC 1.4.4.2, 1.8.1.4, 2.1.2.10
   NAD + Glycine + Tetrahydrofolate ⇌ NADH + CO2 + NH3 + 5-10-Methylenetetrahydrofolate  (cytosol)
   Genes: 863369_._3_._peg_._472

3. 2-oxoglutarate:glyoxylate succinaldehydetransferase (decarboxylating), EC 2.2.1.5
   CO2 + 2-Hydroxy-3-oxoadipate ⇌ 2-Oxoglutarate + Glyoxalate + H+  (cytosol)
   Genes: 863369_._3_._peg_._45 or 863369_._3_._peg_._46

4. hydroxypyruvate carboxy-lyase (glycolaldehyde-forming), EC 4.1.1.40
   H+ + Hydroxypyruvate ⇌ CO2 + Glycolaldehyde  (cytosol)
   Genes: 863369_._3_._peg_._327

Genes: 863369_._3_._peg_._1066, 863369_._3_._peg_._472, 863369_._3_._peg_._45, 863369_._3_._peg_._46, 863369_._3_._peg_._327

Subsystem: Glyoxylate and dicarboxylate metabolism